Lipoic acid metabolism in Microcystis aeruginosa (strain NIES-843)
Subsystem of Path2Models BMID000000141745, a genome-scale metabolic model of Microcystis aeruginosa (strain NIES-843). It holds 6 reactions and 4 genes.
The model assigns no subsystems; reactions are grouped by the KEGG pathway of their KEGG reaction, so a group may be only a fragment of its pathway. Arrows are two-way because the pipeline did not curate directions.

reaction | equation | compartment | EC | gene rule | PMID
MNXR60509_i: R07771 | AMP + a [lipoyl-carrier protein] N6-lipoyl-L-lysine <-> lipoyl-AMP(1-) + apoprotein | intracellular | 2.7.7.63 | MAE_41170 | -
MNXR8719_i: ATP:lipoate adenylyltransferase | H(+) + lipoate + ATP <-> diphosphate(3-) + lipoyl-AMP(1-) | intracellular | 2.7.7.63 | MAE_41170 | -
MNXR60508_i: lipoyl-[acp]:protein N6-lipoyltransferase | holo-[acyl-carrier protein] + a [lipoyl-carrier protein] N6-lipoyl-L-lysine <-> Lipoyl-[acp] + apoprotein | intracellular | 2.3.1.181 | MAE_17720 | -
MNXR60507_i: octanoyl-[acp]:sulfur sulfurtransferase | 2 5'-deoxyadenosine + 2 L-methionine zwitterion + Lipoyl-[acp] <-> 2 S-adenosyl-L-methionine + 2 a sulfur acceptor + octanoyl-[acyl-carrier protein] | intracellular | 2.8.1.8 | MAE_08190 or MAE_53890 | -
MNXR60506_i: protein N6-(octanoyl)lysine:sulfur sulfurtransferase | 2 5'-deoxyadenosine + 2 L-methionine zwitterion + a [lipoyl-carrier protein] N6-lipoyl-L-lysine <-> 2 S-adenosyl-L-methionine + Protein N6-(octanoyl)lysine + 2 a sulfur acceptor | intracellular | 2.8.1.8 | MAE_08190 or MAE_53890 | -
MNXR48828_i: octanoyl-[acp]:protein N6-octanoyltransferase | apoprotein + octanoyl-[acyl-carrier protein] <-> Protein N6-(octanoyl)lysine + holo-[acyl-carrier protein] | intracellular | 2.3.1.181 | MAE_17720 | -

Genes: MAE_08190, MAE_53890, MAE_17720, MAE_41170